A KEGG organism pathway
Organism: Brevundimonas sp. GW460-12-10-14-LB2 (Prokaryotes > Bacteria > Alphaproteobacteria > Brevundimonas)
Projected from a reference pathway through KEGG orthologs, so not all of it need apply to this organism.

[Interactions and regulation (reference wiring, genes placed by orthology)]
  A4249_09765 [penP] inhibits beta-Lactam antibiotics.
  beta-Lactam antibiotics inhibits A4249_15050 [mrcA]/A4249_04505 [mrcA], A4249_04715 [mrdA], A4249_01495 [ftsI] and the complex of A4249_07785 [acrB] + A4249_07790 [acrA] + A4249_08460 [tolC].
  beta-Lactam antibiotics indirectly activates A4249_14070 [ampG].
  A4249_14070 [ampG] indirectly activates A4249_09410 [nagZ].

[Genes]
  A4249_14070: permease [K08218]
  A4249_09410: beta-hexosaminidase [K01207; EC 3.2.1.52]
  A4249_09765: class A beta-lactamase [K17836; EC 3.5.2.6]
  A4249_07790: efflux transporter periplasmic adaptor subunit [K03585]
  A4249_07785: multidrug transporter AcrB [K18138]
  A4249_12145: hypothetical protein [K18143; EC 2.7.13.3]
  A4249_12140: DNA-binding response regulator [K18144]
  A4249_08460: type I secretion protein TolC [K12340]
  A4249_15050: penicillin-binding protein [K05366; EC 2.4.99.28, 3.4.16.4]
  A4249_04505: penicillin-binding protein [K05366; EC 2.4.99.28, 3.4.16.4]
  A4249_04715: penicillin-binding protein 2 [K05515; EC 3.4.16.4]
  A4249_01495: penicillin-binding protein [K03587; EC 3.4.16.4]

Name of this pathway: beta-Lactam resistance - Brevundimonas sp. GW460-12-10-14-LB2
KEGG pathway brg01501
Class: Human Diseases > Drug resistance: antimicrobial
